One subsystem of 1613.511 (emmamglass/ProbioticsAndWomensHealth), a genome-scale metabolic model of Limosilactobacillus fermentum: 6 reactions and 8 genes.
The model file names no subsystems; reactions are grouped by the subsystem or pathway that their identifiers have in BiGG, VMH, KEGG or MetaCyc, so a group may be only a fragment of its pathway.
The model names genes by KEGG entries, such as lfe:LAF_1175. These are probably homologs, not this organism's own genes.

- Benzamide + H2O -> Benzoate + NH3 in the cytosol. Acylamide aminohydrolase (EC 3.5.1.4), encoded by lfe:LAF_1175 or lagg:B0E33_10030 or vei:Veis_0353.
- Benzoyl phosphate + H2O -> Phosphate + H+ + Benzoate in the cytosol. Benzoyl phosphate phosphohydrolase (EC 3.6.1.7), encoded by lfe:LAF_1293.
- 4-Nitrophenyl phosphate + H2O <-> PNP + Phosphate in the cytosol. 4-Nitrophenylphosphatase (EC 3.1.3.1, 3.1.3.2, 3.1.3.41), encoded by lfe:LAF_0553 or brs:S23_45840.
- Vanillin + H2O + NAD <-> Vanillate + NADH + 2 H+ in the cytosol. vanillin:NAD oxidoreductase (EC 1.2.1.67), encoded by pstg:E8M01_18255.
- Nitrobenzol + NADPH + H+ <-> Nitrosobenzene + H2O + NADP in the cytosol. nitrosobenzene:NADP+ oxidoreductase (EC 1.7.1.-), encoded by ag:AAK26512.
- NADPH + H+ + Nitrosobenzene <-> N-Hydroxyarylamine + NADP in the cytosol. hydroxylaminobenzene:NADP+ oxidoreductase (EC 1.7.1.-), encoded by ag:AAK26512.

Genes: lfe:LAF_1175, lagg:B0E33_10030, vei:Veis_0353, lfe:LAF_1293, lfe:LAF_0553, brs:S23_45840, pstg:E8M01_18255, ag:AAK26512

Subsystem: Aminobenzoate degradation